BiGGr 562_53992: Histidine metabolism
Organism: Escherichia coli (genome 562.53992)
8 reactions and 9 genes.
The model file names no subsystems; reactions are grouped by the subsystem or pathway that their identifiers have in BiGG, VMH, KEGG or MetaCyc, so a group may be only a fragment of its pathway.

reaction | equation | compartment | EC | gene rule | PMID
histidinol dehydrogenase | H2O + L-histidinol(1+) + 2 NAD(1-) => 3 hydron + L-histidine zwitterion + 2 NADH(2-) | cytosol | 1.1.1.23 | MKKCJAIF_05384 | -
phosphoribosylpyrophosphate synthetase | ATP(4-) + D-ribofuranose 5-phosphate(2-) <=> adenosine 5'-monophosphate(2-) + hydron + 5-O-phosphonato-alpha-D-ribofuranosyl diphosphate(5-) | cytosol | 2.7.6.1 | MKKCJAIF_04212 | -
ATP phosphoribosyltransferase | ATP(4-) + 5-O-phosphonato-alpha-D-ribofuranosyl diphosphate(5-) => diphosphate(3-) + 1-(5-phospho-beta-D-ribosyl)-ATP(6-) | cytosol | 2.4.2.17 | MKKCJAIF_05383 | -
phosphoribosyl-ATP pyrophosphatase | H2O + 1-(5-phospho-beta-D-ribosyl)-ATP(6-) => hydron + diphosphate(3-) + 1-(5-phosphonato-beta-D-ribosyl)-5'-AMP(4-) | cytosol | 3.6.1.31 | MKKCJAIF_05390 | -
1-(5-phosphoribosyl)-5-[(5-phosphoribosylamino)methylideneamino)imidazole-4-carboxamide isomerase | 1-(5-phospho-beta-D-ribosyl)-5-[(5-phospho-beta-D-ribosylamino)methylideneamino]imidazole-4-carboxamide(4-) <=> 5-[(5-phospho-1-deoxy-D-ribulos-1-ylimino)methylamino]-1-(5-phospho-beta-D-ribosyl)imidazole-4-carboxamide(4-) | cytosol | 5.3.1.16 | MKKCJAIF_05388 | -
Imidazole-glycerol-3-phosphate synthase | L-glutamine + 5-[(5-phospho-1-deoxy-D-ribulos-1-ylimino)methylamino]-1-(5-phospho-beta-D-ribosyl)imidazole-4-carboxamide(4-) => 5-amino-1-(5-phospho-D-ribosyl)imidazole-4-carboxamide(2-) + D-erythro-1-(imidazol-4-yl)glycerol 3-phosphate(2-) + L-glutamate(1-) + hydron | cytosol | 2.4.2.-, 4.1.3.-, 4.3.2. | MKKCJAIF_05387 and MKKCJAIF_05389 | -
imidazoleglycerol-phosphate dehydratase | D-erythro-1-(imidazol-4-yl)glycerol 3-phosphate(2-) => H2O + 3-(imidazol-4-yl)-2-oxopropyl phosphate(2-) | cytosol | 4.2.1.19 | MKKCJAIF_05386 | -
histidinol-phosphate transaminase | L-glutamate(1-) + 3-(imidazol-4-yl)-2-oxopropyl phosphate(2-) => 2-oxoglutarate(2-) + L-histidinol phosphate(1-) | cytosol | 2.6.1.9 | MKKCJAIF_05385 | -

Genes: MKKCJAIF_05383, MKKCJAIF_05384, MKKCJAIF_05386, MKKCJAIF_04212, MKKCJAIF_05390, MKKCJAIF_05388, MKKCJAIF_05385, MKKCJAIF_05387, MKKCJAIF_05389